Pantothenate and CoA biosynthesis - Legionella pneumophila Paris (serogroup 1)
KEGG pathway lpp00770
Organism: Legionella pneumophila Paris (serogroup 1) (Prokaryotes > Bacteria > other Gammaproteobacteria > Legionella)
Derived from the reference map by orthology, which does not show that the pathway is active here.
Class: Metabolism > Metabolism of cofactors and vitamins

[Coenzyme A biosynthesis, pantothenate => CoA (module M00120, complete in this genome)]
1) Pantothenate => D-4'-Phosphopantothenate. ATP + Pantothenate <=> ADP + D-4'-Phosphopantothenate (R03018, EC 2.7.1.33). Catalysed by type III pantothenate kinase: lpp0973.
2) D-4'-Phosphopantothenate => (R)-4'-Phosphopantothenoyl-L-cysteine. CTP + D-4'-Phosphopantothenate + L-Cysteine <=> CMP + Diphosphate + (R)-4'-Phosphopantothenoyl-L-cysteine (R04231, EC 6.3.2.5). Catalysed by phosphopantothenoylcysteine decarboxylase / phosphopantothenate---cysteine ligase: dfp (lpp2552).
3) (R)-4'-Phosphopantothenoyl-L-cysteine => Pantetheine 4'-phosphate. (R)-4'-Phosphopantothenoyl-L-cysteine <=> Pantetheine 4'-phosphate + CO2 (R03269, EC 4.1.1.36). Catalysed by phosphopantothenoylcysteine decarboxylase / phosphopantothenate---cysteine ligase: dfp.
4) Pantetheine 4'-phosphate <=> Dephospho-CoA. ATP + Pantetheine 4'-phosphate <=> Diphosphate + Dephospho-CoA (R03035, EC 2.7.7.3). Catalysed by pantetheine-phosphate adenylyltransferase: lpp0609.
5) Dephospho-CoA => CoA. ATP + Dephospho-CoA <=> ADP + CoA (R00130, EC 2.7.1.24). Catalysed by dephospho-CoA kinase: lpp1423.

[Pantothenate biosynthesis, valine/L-aspartate => pantothenate (module M00119, partly present)]
1) L-Valine <=> 3-Methyl-2-oxobutanoic acid. Reaction R01214. No gene is listed for this step.
2) 3-Methyl-2-oxobutanoic acid => 2-Dehydropantoate. 5,10-Methylenetetrahydrofolate + 3-Methyl-2-oxobutanoic acid + H2O <=> Tetrahydrofolate + 2-Dehydropantoate (R01226, EC 2.1.2.11). Catalysed by 3-methyl-2-oxobutanoate hydroxymethyltransferase: panB (lpp2715).
3) 2-Dehydropantoate <=> (R)-Pantoate. Reaction R02472. No gene is listed for this step.
4) New starting compound: L-Aspartate => beta-Alanine. L-Aspartate <=> beta-Alanine + CO2 (R00489, EC 4.1.1.11). Catalysed by aspartate 1-decarboxylase: panD (lpp2996).
5) (R)-Pantoate + beta-Alanine => Pantothenate. ATP + (R)-Pantoate + beta-Alanine <=> AMP + Diphosphate + Pantothenate (R02473, EC 6.3.2.1). Catalysed by pantoate--beta-alanine ligase: panC (lpp2716).

[Further reactions]
  CoA + Apo-[acyl-carrier protein] => Acyl-carrier protein + Adenosine 3',5'-bisphosphate. CoA + Apo-[acyl-carrier protein] <=> Adenosine 3',5'-bisphosphate + Acyl-carrier protein (R01625, EC 2.7.8.-). Catalysed by 4'-phosphopantetheinyl transferase: lpp0848.
  Pantetheine => Pantetheine 4'-phosphate. ATP + Pantetheine <=> ADP + Pantetheine 4'-phosphate (R02971, EC 2.7.1.33). Catalysed by type III pantothenate kinase: lpp0973.
  N-((R)-Pantothenoyl)-L-cysteine => (R)-4'-Phosphopantothenoyl-L-cysteine. ATP + N-((R)-Pantothenoyl)-L-cysteine <=> ADP + (R)-4'-Phosphopantothenoyl-L-cysteine (R04391, EC 2.7.1.33). Catalysed by type III pantothenate kinase: lpp0973.

[Modules complete in this genome]
  Coenzyme A biosynthesis, pantothenate => CoA (M00120)
